AGORA 1.03 Bifidobacterium longum DJO10A: Purine synthesis
Organism: Bifidobacterium longum DJO10A
12 reactions and 10 genes.

1. adenylsuccinate lyase (ADSL1r), EC 4.3.2.2
   N6-(1,2-Dicarboxyethyl)-AMP ⇌ AMP + Fumarate  (cytosol)
   Genes: 6666666.58915.peg.2036

2. adenylosuccinate lyase (ADSL2r), EC 4.3.2.2
   (S)-2-[5-Amino-1-(5-phospho-D-ribosyl)imidazole-4-carboxamido]succinate ⇌ 5-Amino-1-(5-Phospho-D-ribosyl)imidazole-4-carboxamide + Fumarate  (cytosol)
   Genes: 6666666.58915.peg.2036

3. Phosphoribosylaminoimidazolecarboxamide Formyltransferase (AICART), EC 2.1.2.3
   10-Formyltetrahydrofolate + 5-Amino-1-(5-Phospho-D-ribosyl)imidazole-4-carboxamide ⇌ 5-Formamido-1-(5-phospho-D-ribosyl)imidazole-4-carboxamide + 5,6,7,8-Tetrahydrofolate  (cytosol)
   Genes: 6666666.58915.peg.485

4. IMP Cyclohydrolase (IMPC), EC 2.1.2.3, 3.5.4.10
   H2O + IMP ⇌ 5-Formamido-1-(5-phospho-D-ribosyl)imidazole-4-carboxamide  (cytosol)
   Genes: 6666666.58915.peg.485

5. Glutamine Phosphoribosyldiphosphate Amidotransferase (GLUPRT), EC 2.4.2.14
   L-glutamine + H2O + 5-Phospho-alpha-D-ribose 1-diphosphate → L-glutamate(1-) + Diphosphate + 5-Phospho-beta-D-ribosylamine  (cytosol)
   Genes: 6666666.58915.peg.916

6. phosphoribosylglycinamide synthetase (PRAGS)
   ATP + Glycine + 5-Phospho-beta-D-ribosylamine → ADP + N1-(5-Phospho-D-ribosyl)glycinamide + H+ + phosphate  (cytosol)
   Genes: 6666666.58915.peg.918

7. phosphoribosylglycinamide formyltransferase, irreversible (GARFTi)
   10-Formyltetrahydrofolate + N1-(5-Phospho-D-ribosyl)glycinamide → N2-Formyl-N1-(5-phospho-D-ribosyl)glycinamide + H+ + 5,6,7,8-Tetrahydrofolate  (cytosol)
   Genes: 6666666.58915.peg.896

8. Phosphoribosylformylglycinamidine Synthase (PRFGS), EC 6.3.5.3
   ATP + N2-Formyl-N1-(5-phospho-D-ribosyl)glycinamide + L-glutamine + H2O → ADP + 2-(Formamido)-N1-(5-phospho-D-ribosyl)acetamidine + L-glutamate(1-) + H+ + phosphate  (cytosol)
   Genes: 6666666.58915.peg.899

9. phosphoribosylaminoimidazole synthase (PRAIS), EC 6.3.3.1
   ATP + 2-(Formamido)-N1-(5-phospho-D-ribosyl)acetamidine → ADP + 5-amino-1-(5-phospho-D-ribosyl)imidazole + 2 H+ + phosphate  (cytosol)
   Genes: 6666666.58915.peg.917

10. Phosphoribosylaminoimidazole carboxylase (AIRC4)
   5-amino-1-(5-phospho-D-ribosyl)imidazole + ATP + Bicarbonate → 5-amino-1-(5-phospho-D-ribosyl)imidazole-4-carboxylate + ADP + H+ + phosphate  (cytosol)
   Genes: 6666666.58915.peg.924 and 6666666.58915.peg.925

11. phosphoribosylaminoimidazolesuccinocarboxamide synthase (PRASCSi), EC 6.3.2.6
   5-amino-1-(5-phospho-D-ribosyl)imidazole-4-carboxylate + L-aspartate(1-) + ATP → (S)-2-[5-Amino-1-(5-phospho-D-ribosyl)imidazole-4-carboxamido]succinate + ADP + H+ + phosphate  (cytosol)
   Genes: 6666666.58915.peg.898

12. GAR transformylase-T (GART), EC 2.1.2, 2.1.2.-
   ATP + Formate + N1-(5-Phospho-D-ribosyl)glycinamide → ADP + N2-Formyl-N1-(5-phospho-D-ribosyl)glycinamide + H+ + phosphate  (cytosol)
   Genes: 6666666.58915.peg.896